Protein export - Streptococcus pneumoniae Hungary19A 6 (serotype 19A)
KEGG pathway spv03060
Organism: Streptococcus pneumoniae Hungary19A 6 (serotype 19A) (Prokaryotes > Bacteria > Bacilli > Streptococcus)
Derived from the reference map by orthology, which does not show that the pathway is active here.
Class: Genetic Information Processing > Folding, sorting and degradation

Genes:
- SPH_0343: preprotein translocase, SecY subunit [K03076]
- SPH_1874: translocase, putative [K03076]
- secE (SPH_2165): preprotein translocase, SecE subunit [K03073]
- secG (SPH_1075): preprotein translocase, SecG subunit [K03075]
- yajC1 (SPH_0437): preprotein translocase, YajC subunit [K03210]
- yajC2 (SPH_2182): preprotein translocase, YajC subunit [K03210]
- SPH_2117: membrane protein OxaA 2 [K03217]
- SPH_2194: membrane protein OxaA 1 [K03217]
- secA (SPH_1806): preprotein translocase, SecA subunit [K03070; EC 7.4.2.8]
- SPH_1870: preprotein translocase subunit SecA [K03070; EC 7.4.2.8]
- ffh (SPH_1428): signal recognition particle protein [K03106; EC 3.6.5.4]
- srpB (SPH_2440): bacterial signal recognition particle RNA [K01983]
- SPH_1359: cell division protein FtsY [K03110]
- lepB (SPH_0511): signal peptidase I [K03100; EC 3.4.21.89]
- lspA (SPH_1037): signal peptidase II [K03101; EC 3.4.23.36]
